Galactose metabolism in Bifidobacterium dentium (metagenomic species pangenome msp_0570)
Subsystem of Gut microbiome atlas model msp_0570, a genome-scale metabolic model of Bifidobacterium dentium (metagenomic species pangenome msp_0570). It holds 23 reactions.
The model file names no subsystems; reactions are grouped by the subsystem or pathway that their identifiers have in BiGG, VMH, KEGG or MetaCyc, so a group may be only a fragment of its pathway.

1. UDPglucose 4-epimerase (rxn00214), EC 5.1.3.2
   UDP-glucose <=> UDP-galactose  (cytosol)

2. UDP-D-galactopyranose furanomutase (rxn00358), EC 5.4.99.9
   UDP-galactose <=> UDP-D-galacto-1,4-furanose  (cytosol)

3. UDPglucose:alpha-D-galactose-1-phosphate uridylyltransferase (rxn00701), EC 2.7.7.12
   UDP-glucose + D-Galactose 1-phosphate <=> UDP-galactose + Glucose-1-phosphate  (cytosol)

4. Galactosylglycerol galactohydrolase (rxn00819), EC 3.2.1.22
   H2O + Galactosylglycerol => Glycerol + Galactose  (cytosol)

5. ATP:D-galactose 1-phosphotransferase (rxn00808), EC 2.7.1.6
   ATP + Galactose => ADP + D-Galactose 1-phosphate  (cytosol)

6. 1-alpha-D-Galactosyl-myo-inositol galactohydrolase (rxn00890), EC 3.2.1.22
   H2O + Galactinol => Galactose + L-Inositol  (cytosol)

7. Epimelibiose galactohydrolase (rxn00977), EC 3.2.1.22
   H2O + Epimelibiose => Galactose + D-Mannose  (cytosol)

8. Melibiitol galactohydrolase (rxn02093), EC 3.2.1.22
   H2O + Melibiitol => Galactose + Sorbitol  (cytosol)

9. ATP:D-tagatose-6-phosphate 1-phosphotransferase (rxn02314), EC 2.7.1.11, 2.7.1.144, 2.7.1.145, 2.7.1.56
   ATP + D-Tagatose 6-phosphate => ADP + D-Tagatose 1,6-biphosphate  (cytosol)

10. D-Tagatose 1,6-bisphosphate triosephosphate lyase (rxn00787), EC 4.1.2.40
   D-Tagatose 1,6-biphosphate <=> Glycerone-phosphate + Glyceraldehyde3-phosphate  (cytosol)

11. ITP:D-Tagatose 6-phosphate 1-phosphotransferase (rxn02317), EC 2.7.1.11
   ITP + D-Tagatose 6-phosphate <=> IDP + D-Tagatose 1,6-biphosphate  (cytosol)

12. CTP:D-Tagatose 6-phosphate 1-phosphotransferase (rxn02315), EC 2.7.1.11
   CTP + D-Tagatose 6-phosphate => CDP + D-Tagatose 1,6-biphosphate  (cytosol)

13. UTP:D-Tagatose 6-phosphate 1-phosphotransferase (rxn02316), EC 2.7.1.11
   UTP + D-Tagatose 6-phosphate => UDP + D-Tagatose 1,6-biphosphate  (cytosol)

14. a-galactosidase (stachyose) (rxn02596), EC 3.2.1.22
   H2O + Stachyose => Galactose + Melitose  (cytosol)

15. Raffinose galactohydrolase (rxn00818), EC 3.2.1.22
   H2O + Melitose => Sucrose + Galactose  (cytosol)

16. alpha-D-Glucoside glucohydrolase (rxn00575), EC 3.2.1.20, 3.2.1.26, 3.2.1.48
   H2O + Sucrose => D-Glucose + D-Fructose  (cytosol)

17. Raffinose fructohydrolase (rxn01737), EC 3.2.1.26
   H2O + Melitose => D-Fructose + Melibiose  (cytosol)

18. alpha-D-Glucoside glucohydrolase (rxn00817), EC 3.2.1.20, 3.2.1.22
   H2O + Melibiose => D-Glucose + Galactose  (cytosol)

19. Stachyose fructohydrolase (rxn02597), EC 3.2.1.26
   H2O + Stachyose => D-Fructose + Manninotriose  (cytosol)

20. rxn03838, EC 3.2.1.22
   H2O + Manninotriose => Galactose + Melibiose  (cytosol)

21. Protein-N(pai)-phosphohistidine:sugar N(pai)-phosphotransferase (rxn06934), EC 2.7.1.69
   H+ + Dulcose + Protein N-pros-phosphohistidine => Galactitol 1-phosphate + Protein histidine  (cytosol)

22. Protein-N(pai)-phosphohistidine:N-Acetyl-D-galactosamine (rxn11878), EC 2.7.1.69
   H+ + N-Acetyl-D-chondrosamine + Protein N-pros-phosphohistidine => N-Acetyl-D-galactosamine 6-phosphate + Protein histidine  (cytosol)

23. Protein-N(pai)-phosphohistidine:D-Galactosamine (rxn11879), EC 2.7.1.69
   H+ + D-Chondrosamine + Protein N-pros-phosphohistidine => D-Galactosamine 6-phosphate + Protein histidine  (cytosol)